A KEGG organism pathway
Organism: Methanocaldococcus lauensis SG1 (Prokaryotes > Archaea > Methanobacteriota > Methanocaldococcus)
Derived from the reference map by orthology, which does not show that the pathway is active here.

[Reactions]
* Nitrogen => Ammonia. 16 ATP + Nitrogen + 8 Reduced ferredoxin + 8 H+ + 16 H2O <=> 16 Orthophosphate + 16 ADP + 8 Oxidized ferredoxin + 2 Ammonia + Hydrogen (R05185, EC 1.18.6.1). Catalysed by nitrogenase iron protein NifH: nifH (MLASG1_0432).

Name of this pathway: Nitrogen cycle - Methanocaldococcus lauensis SG1
KEGG pathway mesa01310
Class: Pathway map
